Ethylbenzene degradation in Sulfolobus acidocaldarius (strain ATCC 33909 / DSM 639 / JCM 8929 / NBRC 15157 / NCIMB 11770)
Subsystem of Path2Models BMID000000141484, a genome-scale metabolic model of Sulfolobus acidocaldarius (strain ATCC 33909 / DSM 639 / JCM 8929 / NBRC 15157 / NCIMB 11770). It holds 1 reaction and 1 gene.
The model assigns no subsystems; reactions are grouped by the KEGG pathway of their KEGG reaction, so a group may be only a fragment of its pathway. Arrows are two-way because the pipeline did not curate directions.

reaction | equation | compartment | EC | gene rule | PMID
MNXR59866_i: R05506 | CoA + 3-oxo-3-phenylpropionyl-CoA <=> acetyl-CoA(4-) + benzoyl-CoA | intracellular | 2.3.1.-, 2.3.1.16 | SACI_RS08255 [Saci_1728] | -